Path2Models BMID000000140924: Citrate cycle (TCA cycle)
Organism: Thermoanaerobacter italicus (strain DSM 9252 / Ab9)
19 reactions and 20 genes.
The model assigns no subsystems; reactions are grouped by the KEGG pathway of their KEGG reaction, so a group may be only a fragment of its pathway. Arrows are two-way because the pipeline did not curate directions.

1. oxalosuccinate carboxy-lyase (2-oxoglutarate-forming), EC 1.1.1.41, 1.1.1.42, 4.1.1.-
   H(+) + oxalatosuccinate(3-) <=> CO(2) + 2-oxoglutarate  (intracellular)
   Genes: Thit_0372 or MetaCyc_GHTM_386_MONOMER

2. 2-oxoglutarate:ferredoxin oxidoreductase (decarboxylating), EC 1.2.7.3
   2 H(+) + CO(2) + 2 reduced ferredoxin + succinyl-CoA(5-) <=> CoA + 2 oxidized ferredoxin + 2-oxoglutarate  (intracellular)
   Genes: Thit_1911 or Thit_1912 or Thit_1913 or Thit_1914 or Thit_0255 or Thit_1504

3. Isocitrate:NAD+ oxidoreductase (decarboxylating), EC 1.1.1.286, 1.1.1.41
   NAD(+) + isocitrate(3-) <=> NADH(2-) + CO(2) + 2-oxoglutarate  (intracellular)
   Genes: Thit_0372

4. R00621, EC 1.2.4.2
   2 H(+) + 2-oxoglutarate + Thiamine diphosphate <=> CO(2) + 3-Carboxy-1-hydroxypropyl-ThPP  (intracellular)
   Genes: Thit_0255 or Thit_1504 or Thit_1911 or Thit_1912 or Thit_1913 or Thit_1914

5. R03316, EC 1.2.4.2
   [Dihydrolipoyllysine-residue succinyltransferase] S-succinyldihydrolipoyllysine + Thiamine diphosphate <=> 3-Carboxy-1-hydroxypropyl-ThPP + Enzyme N6-(lipoyl)lysine  (intracellular)
   Genes: Thit_0255 or Thit_1504 or Thit_1911 or Thit_1912 or Thit_1913 or Thit_1914

6. enzyme N6-(dihydrolipoyl)lysine:NAD+ oxidoreductase, EC 1.8.1.4
   H(+) + NADH(2-) + Enzyme N6-(lipoyl)lysine <=> dihydrolipoylprotein + NAD(+)  (intracellular)
   Genes: Thit_0255 or Thit_1504 or Thit_1911 or Thit_1912 or Thit_1913 or Thit_1914

7. succinyl-CoA:enzyme N6-(dihydrolipoyl)lysine S-succinyltransferase, EC 2.3.1.61
   dihydrolipoylprotein + succinyl-CoA(5-) <=> CoA + [Dihydrolipoyllysine-residue succinyltransferase] S-succinyldihydrolipoyllysine  (intracellular)
   Genes: Thit_0255 or Thit_1504 or Thit_1911 or Thit_1912 or Thit_1913 or Thit_1914

8. acetyl-CoA:enzyme N6-(dihydrolipoyl)lysine S-acetyltransferase, EC 2.3.1.12
   dihydrolipoylprotein + acetyl-CoA(4-) <=> CoA + [Dihydrolipoyllysine-residue acetyltransferase] S-acetyldihydrolipoyllysine  (intracellular)
   Genes: Thit_0255 or Thit_1504

9. R03270, EC 1.2.4.1
   H(+) + [Dihydrolipoyllysine-residue acetyltransferase] S-acetyldihydrolipoyllysine + Thiamine diphosphate <=> 2-Hydroxyethyl-ThPP + Enzyme N6-(lipoyl)lysine  (intracellular)
   Genes: Thit_0255 or Thit_1504

10. pyruvate:thiamin diphosphate acetaldehydetransferase (decarboxylating), EC 1.2.4.1, 2.2.1.6, 4.1.1.1
   H(+) + H(+) + pyruvate + Thiamine diphosphate <=> CO(2) + 2-Hydroxyethyl-ThPP  (intracellular)
   Genes: Thit_0013 or Thit_0020 or Thit_0255 or Thit_1504

11. pyruvate:ferredoxin 2-oxidoreductase (CoA-acetylating), EC 1.2.7.-, 1.2.7.1
   H(+) + CO(2) + reduced ferredoxin + acetyl-CoA(4-) <=> CoA + oxidized ferredoxin + pyruvate  (intracellular)
   Genes: Thit_0255 or Thit_1504 or Thit_0416 or MetaCyc_GHTM_430_MONOMER or MetaCyc_GHTM_1967_MONOMER

12. Pyruvate:carbon-dioxide ligase (ADP-forming), EC 6.4.1.1
   pyruvate + ATP + bicarbonate <=> H(+) + oxaloacetate + ADP + phosphate  (intracellular)
   Genes: Thit_1131

13. ATP:oxaloacetate carboxy-lyase (transphosphorylating;phosphoenolpyruvate-forming), EC 4.1.1.49
   CO(2) + ADP + phosphoenolpyruvate <=> ATP + oxaloacetate  (intracellular)

14. (S)-malate:NAD+ oxidoreductase, EC 1.1.1.299, 1.1.1.37, 1.1.1.38
   H(+) + NADH(2-) + oxaloacetate <=> NAD(+) + (S)-malate  (intracellular)
   Genes: MetaCyc_GHTM_251_MONOMER

15. (S)-malate hydro-lyase (fumarate-forming), EC 4.2.1.2
   H2O + fumarate(2-) <=> (S)-malate  (intracellular)
   Genes: Thit_0064 or Thit_0065 or MetaCyc_GHTM_75_MONOMER

16. acetyl-CoA:oxaloacetate C-acetyltransferase (thioester-hydrolysing), EC 2.3.3.1, 2.3.3.3, 4.1.3.7
   H2O + acetyl-CoA(4-) + oxaloacetate <=> H(+) + CoA + citrate  (intracellular)

17. citrate hydro-lyase (cis-aconitate-forming), EC 4.2.1.3, 4.2.1.4
   H2O + cis-aconitate(3-) <=> citrate  (intracellular)
   Genes: Thit_0444 or MetaCyc_GHTM_458_MONOMER

18. Isocitrate:NADP+ oxidoreductase, EC 1.1.1.42
   H(+) + oxalatosuccinate(3-) + NADPH <=> NADP(+) + isocitrate(3-)  (intracellular)
   Genes: Thit_0372

19. isocitrate hydro-lyase (cis-aconitate-forming), EC 4.2.1.3
   H2O + cis-aconitate(3-) <=> isocitrate(3-)  (intracellular)
   Genes: Thit_0444

Genes: Thit_0255, Thit_1504, Thit_1911, Thit_1912, Thit_1913, Thit_1914, Thit_0372, MetaCyc_GHTM_386_MONOMER, Thit_0064, Thit_0065, MetaCyc_GHTM_75_MONOMER, Thit_0444, MetaCyc_GHTM_458_MONOMER, Thit_0013, Thit_0020, Thit_0416, MetaCyc_GHTM_430_MONOMER, MetaCyc_GHTM_1967_MONOMER, Thit_1131, MetaCyc_GHTM_251_MONOMER